Pathway: Biosynthesis of amino acids - Paenibacillus dendritiformis
KEGG pathway pdy01230
Organism: Paenibacillus dendritiformis (Prokaryotes > Bacteria > Bacilli > Paenibacillus)
Genes are placed on KEGG's reference pathway by orthology. The organism may not use every step.
Only part of this genome's gene assignments is listed here.
Class: Pathway map

This map presents a modular architecture of the biosynthesis pathways of twenty amino acids, which may be viewed as consisting of the core part and its extensions. The core part is the KEGG module for conversion of three-carbon compounds from glyceraldehyde-3P to pyruvate, together with the pathways around serine and glycine. This KEGG module is the most conserved one in the KEGG MODULE database and is found in almost all the completely sequenced genomes. The extensions are the pathways containing the reaction modules RM001, RM033, RM032, and RM002 for biosynthesis of branched-chain amino acids (left) and basic amino acids (bottom), and the pathways for biosynthesis of histidine and aromatic amino acids (top right). It is interesting to note that the so-called essential amino acids that cannot be synthesized in human and other organisms generally appear in these extensions. Furthermore, the bottom extension of basic amino acids appears to be most divergent containing multiple pathways for lysine biosynthesis and multiple gene sets for arginine biosynthesis.

Valine/isoleucine biosynthesis, pyruvate => valine / 2-oxobutanoate => isoleucine (module M00019, complete in this genome):
Step 1: Pyruvate => (S)-2-Acetolactate. (S)-2-Acetolactate + CO2 <=> 2 Pyruvate (R00226, EC 2.2.1.6). Catalysed by acetolactate synthase I/II/III large subunit: QJQ58_17955, QJQ58_25345, ilvB (QJQ58_29210); acetolactate synthase I/III small subunit: ilvN (QJQ58_29215).
Step 2: (S)-2-Acetolactate <=> 3-Hydroxy-3-methyl-2-oxobutanoic acid (R05071, EC 1.1.1.86). Catalysed by ketol-acid reductoisomerase: ilvC (QJQ58_29220).
Step 3: 3-Hydroxy-3-methyl-2-oxobutanoic acid => (R)-2,3-Dihydroxy-3-methylbutanoate. (R)-2,3-Dihydroxy-3-methylbutanoate + NADP+ <=> 3-Hydroxy-3-methyl-2-oxobutanoic acid + NADPH + H+ (R04440, EC 1.1.1.86). Catalysed by ketol-acid reductoisomerase: ilvC.
- Alternative to steps 2-3: (S)-2-Acetolactate => (R)-2,3-Dihydroxy-3-methylbutanoate. (R)-2,3-Dihydroxy-3-methylbutanoate + NADP+ <=> (S)-2-Acetolactate + NADPH + H+ (R04439, EC 1.1.1.86). Catalysed by ketol-acid reductoisomerase: ilvC.
Step 4: (R)-2,3-Dihydroxy-3-methylbutanoate => 3-Methyl-2-oxobutanoic acid. (R)-2,3-Dihydroxy-3-methylbutanoate <=> 3-Methyl-2-oxobutanoic acid + H2O (R04441, EC 4.2.1.9). Catalysed by dihydroxy-acid dehydratase: ilvD (QJQ58_13930).
Step 5: 3-Methyl-2-oxobutanoic acid <=> L-Valine. L-Valine + 2-Oxoglutarate <=> 3-Methyl-2-oxobutanoic acid + L-Glutamate (R01214, EC 2.6.1.42). Catalysed by branched-chain amino acid aminotransferase: ilvE (QJQ58_14645).
Step 6: New starting compound: 2-Oxobutanoate => (S)-2-Aceto-2-hydroxybutanoate. Pyruvate + 2-Oxobutanoate <=> (S)-2-Aceto-2-hydroxybutanoate + CO2 (R08648, EC 2.2.1.6). Catalysed by acetolactate synthase I/II/III large subunit: QJQ58_17955, QJQ58_25345, ilvB; acetolactate synthase I/III small subunit: ilvN.
Step 7: (S)-2-Aceto-2-hydroxybutanoate <=> (R)-3-Hydroxy-3-methyl-2-oxopentanoate (R05069, EC 1.1.1.86). Catalysed by ketol-acid reductoisomerase: ilvC.
Step 8: (R)-3-Hydroxy-3-methyl-2-oxopentanoate => (R)-2,3-Dihydroxy-3-methylpentanoate. (R)-2,3-Dihydroxy-3-methylpentanoate + NADP+ <=> (R)-3-Hydroxy-3-methyl-2-oxopentanoate + NADPH + H+ (R05068, EC 1.1.1.86). Catalysed by ketol-acid reductoisomerase: ilvC.
Step 9: (R)-2,3-Dihydroxy-3-methylpentanoate => (S)-3-Methyl-2-oxopentanoic acid. (R)-2,3-Dihydroxy-3-methylpentanoate <=> (S)-3-Methyl-2-oxopentanoic acid + H2O (R05070, EC 4.2.1.9). Catalysed by dihydroxy-acid dehydratase: ilvD.
Step 10: (S)-3-Methyl-2-oxopentanoic acid <=> L-Isoleucine. L-Isoleucine + 2-Oxoglutarate <=> (S)-3-Methyl-2-oxopentanoic acid + L-Glutamate (R02199, EC 2.6.1.42). Catalysed by branched-chain amino acid aminotransferase: ilvE.

Methionine biosynthesis, aspartate => homoserine => methionine (module M00017, complete in this genome):
Step 1: L-Aspartate => 4-Phospho-L-aspartate. ATP + L-Aspartate <=> ADP + 4-Phospho-L-aspartate (R00480, EC 2.7.2.4). Catalysed by aspartate kinase: QJQ58_03550, dapG (QJQ58_11170).
Step 2: 4-Phospho-L-aspartate => L-Aspartate 4-semialdehyde. L-Aspartate 4-semialdehyde + Orthophosphate + NADP+ <=> 4-Phospho-L-aspartate + NADPH + H+ (R02291, EC 1.2.1.11). Catalysed by aspartate-semialdehyde dehydrogenase: QJQ58_11175.
Step 3: L-Aspartate 4-semialdehyde => L-Homoserine. L-Homoserine + NAD+ <=> L-Aspartate 4-semialdehyde + NADH + H+ (R01773, EC 1.1.1.3). Catalysed by homoserine dehydrogenase: QJQ58_14665. Alternatively: L-Homoserine + NADP+ <=> L-Aspartate 4-semialdehyde + NADPH + H+ (R01775, EC 1.1.1.3). Catalysed by homoserine dehydrogenase: QJQ58_14665.
Step 4: L-Homoserine => O-Succinyl-L-homoserine. Succinyl-CoA + L-Homoserine <=> CoA + O-Succinyl-L-homoserine (R01777, EC 2.3.1.46). Catalysed by homoserine O-acetyltransferase/O-succinyltransferase: QJQ58_06215; homoserine O-succinyltransferase/O-acetyltransferase: metA (QJQ58_29955).
Step 5: O-Succinyl-L-homoserine => L-Cystathionine. O-Succinyl-L-homoserine + L-Cysteine <=> L-Cystathionine + Succinate (R03260, EC 2.5.1.48). Catalysed by cystathionine gamma-synthase: QJQ58_29960.
Step 6: From the product of step 3: L-Homoserine => O-Phospho-L-homoserine. ATP + L-Homoserine <=> ADP + O-Phospho-L-homoserine (R01771, EC 2.7.1.39). Catalysed by homoserine kinase: thrB (QJQ58_14655); homoserine kinase type II: QJQ58_02240.
Step 7: O-Phospho-L-homoserine => L-Cystathionine. Reaction R13363.
Step 8: L-Cystathionine => L-Homocysteine. L-Cystathionine + H2O <=> L-Homocysteine + Ammonia + Pyruvate (R01286, EC 4.4.1.13). Catalysed by cysteine-S-conjugate beta-lyase: QJQ58_29965; cysteine-S-conjugate beta-lyase: QJQ58_05180.
Step 9: L-Homocysteine => L-Methionine. 5-Methyltetrahydrofolate + L-Homocysteine <=> Tetrahydrofolate + L-Methionine (R00946, EC 2.1.1.13). Catalysed by 5-methyltetrahydrofolate--homocysteine methyltransferase: metH (QJQ58_04875); methionine synthase / methylenetetrahydrofolate reductase (NADH): QJQ58_12225. Alternatively: 5-Methyltetrahydropteroyltri-L-glutamate + L-Homocysteine <=> Tetrahydropteroyltri-L-glutamate + L-Methionine (R04405, EC 2.1.1.14). Catalysed by 5-methyltetrahydropteroyltriglutamate--homocysteine methyltransferase: metE (QJQ58_10930).

Histidine biosynthesis, PRPP => histidine (module M00026, complete in this genome):
Step 1: 5-Phospho-alpha-D-ribose 1-diphosphate => 1-(5-Phospho-D-ribosyl)-ATP. 1-(5-Phospho-D-ribosyl)-ATP + Diphosphate <=> ATP + 5-Phospho-alpha-D-ribose 1-diphosphate (R01071, EC 2.4.2.17). Catalysed by ATP phosphoribosyltransferase: hisG (QJQ58_21760).
Step 2: 1-(5-Phospho-D-ribosyl)-ATP => Phosphoribosyl-AMP. 1-(5-Phospho-D-ribosyl)-ATP + H2O <=> Phosphoribosyl-AMP + Diphosphate (R04035, EC 3.6.1.31). Catalysed by phosphoribosyl-AMP cyclohydrolase / phosphoribosyl-ATP pyrophosphohydrolase: hisIE (QJQ58_21715).
Step 3: Phosphoribosyl-AMP => 5-(5-Phospho-D-ribosylaminoformimino)-1-(5-phosphoribosyl)-imidazole-4-carboxamide. Phosphoribosyl-AMP + H2O <=> 5-(5-Phospho-D-ribosylaminoformimino)-1-(5-phosphoribosyl)-imidazole-4-carboxamide (R04037, EC 3.5.4.19). Catalysed by phosphoribosyl-AMP cyclohydrolase / phosphoribosyl-ATP pyrophosphohydrolase: hisIE.
Step 4: 5-(5-Phospho-D-ribosylaminoformimino)-1-(5-phosphoribosyl)-imidazole-4-carboxamide <=> N-(5'-Phospho-D-1'-ribulosylformimino)-5-amino-1-(5''-phospho-D-ribosyl)-4-imidazolecarboxamide (R04640, EC 5.3.1.16). Catalysed by phosphoribosylformimino-5-aminoimidazole carboxamide ribotide isomerase: hisA (QJQ58_21725).
Step 5: N-(5'-Phospho-D-1'-ribulosylformimino)-5-amino-1-(5''-phospho-D-ribosyl)-4-imidazolecarboxamide => D-erythro-1-(Imidazol-4-yl)glycerol 3-phosphate. N-(5'-Phospho-D-1'-ribulosylformimino)-5-amino-1-(5''-phospho-D-ribosyl)-4-imidazolecarboxamide + L-Glutamine <=> D-erythro-1-(Imidazol-4-yl)glycerol 3-phosphate + 1-(5'-Phosphoribosyl)-5-amino-4-imidazolecarboxamide + L-Glutamate (R04558, EC 4.3.2.10). Catalysed by imidazole glycerol-phosphate synthase subunit HisF: hisF (QJQ58_21720); imidazole glycerol-phosphate synthase subunit HisH: hisH (QJQ58_21745).
Step 6: D-erythro-1-(Imidazol-4-yl)glycerol 3-phosphate => 3-(Imidazol-4-yl)-2-oxopropyl phosphate. D-erythro-1-(Imidazol-4-yl)glycerol 3-phosphate <=> 3-(Imidazol-4-yl)-2-oxopropyl phosphate + H2O (R03457, EC 4.2.1.19). Catalysed by imidazoleglycerol-phosphate dehydratase: hisB (QJQ58_21750).
Step 7: 3-(Imidazol-4-yl)-2-oxopropyl phosphate => L-Histidinol phosphate. L-Histidinol phosphate + 2-Oxoglutarate <=> 3-(Imidazol-4-yl)-2-oxopropyl phosphate + L-Glutamate (R03243, EC 2.6.1.9). Catalysed by histidinol-phosphate aminotransferase: hisC (QJQ58_04250), hisC (QJQ58_08185).
Step 8: L-Histidinol phosphate => L-Histidinol. L-Histidinol phosphate + H2O <=> L-Histidinol + Orthophosphate (R03013, EC 3.1.3.15). Catalysed by histidinol-phosphatase (PHP family): QJQ58_15385.
Step 9: L-Histidinol => L-Histidinal. L-Histidinol + NAD+ <=> L-Histidinal + NADH + H+ (R03012, EC 1.1.1.23). Catalysed by histidinol dehydrogenase: hisD (QJQ58_21755).
Step 10: L-Histidinal => L-Histidine. L-Histidinal + H2O + NAD+ <=> L-Histidine + NADH + H+ (R01163, EC 1.1.1.23). Catalysed by histidinol dehydrogenase: hisD.

Lysine biosynthesis, DAP dehydrogenase pathway, aspartate => lysine (module M00526, complete in this genome):
Step 1: L-Aspartate => 4-Phospho-L-aspartate. Reaction R00480 (QJQ58_03550, dapG), as in step 1 of module M00017.
Step 2: 4-Phospho-L-aspartate => L-Aspartate 4-semialdehyde. Reaction R02291 (QJQ58_11175), as in step 2 of module M00017.
Step 3: L-Aspartate 4-semialdehyde => (2S,4S)-4-Hydroxy-2,3,4,5-tetrahydrodipicolinate. L-Aspartate 4-semialdehyde + Pyruvate <=> (2S,4S)-4-Hydroxy-2,3,4,5-tetrahydrodipicolinate + H2O (R10147, EC 4.3.3.7). Catalysed by 4-hydroxy-tetrahydrodipicolinate synthase: dapA (QJQ58_05625), dapA (QJQ58_11165), hpaI (QJQ58_28910).
Step 4: (2S,4S)-4-Hydroxy-2,3,4,5-tetrahydrodipicolinate => 2,3,4,5-Tetrahydrodipicolinate. 2,3,4,5-Tetrahydrodipicolinate + NAD+ + H2O <=> (2S,4S)-4-Hydroxy-2,3,4,5-tetrahydrodipicolinate + NADH + H+ (R04198, EC 1.17.1.8). Catalysed by 4-hydroxy-tetrahydrodipicolinate reductase: dapB (QJQ58_04350). Alternatively: 2,3,4,5-Tetrahydrodipicolinate + NADP+ + H2O <=> (2S,4S)-4-Hydroxy-2,3,4,5-tetrahydrodipicolinate + NADPH + H+ (R04199, EC 1.17.1.8). Catalysed by 4-hydroxy-tetrahydrodipicolinate reductase: dapB.
Step 5: 2,3,4,5-Tetrahydrodipicolinate => L-2-Amino-6-oxoheptanedioate. L-2-Amino-6-oxoheptanedioate <=> 2,3,4,5-Tetrahydrodipicolinate + H2O (R04336). Non-enzymatic.
Step 6: L-2-Amino-6-oxoheptanedioate => meso-2,6-Diaminoheptanedioate. meso-2,6-Diaminoheptanedioate + NADP+ + H2O <=> L-2-Amino-6-oxoheptanedioate + Ammonia + NADPH + H+ (R02755, EC 1.4.1.16). Catalysed by diaminopimelate dehydrogenase: QJQ58_20535.
Step 7: meso-2,6-Diaminoheptanedioate => L-Lysine. meso-2,6-Diaminoheptanedioate <=> L-Lysine + CO2 (R00451, EC 4.1.1.20). Catalysed by diaminopimelate decarboxylase: lysA (QJQ58_03895).

Shikimate pathway, phosphoenolpyruvate + erythrose-4P => chorismate (module M00022, complete in this genome):
Step 1: Phosphoenolpyruvate + D-Erythrose 4-phosphate => 2-Dehydro-3-deoxy-D-arabino-heptonate 7-phosphate. Phosphoenolpyruvate + D-Erythrose 4-phosphate + H2O <=> 2-Dehydro-3-deoxy-D-arabino-heptonate 7-phosphate + Orthophosphate (R01826, EC 2.5.1.54). Catalysed by 3-deoxy-7-phosphoheptulonate synthase: aroF (QJQ58_30150); 3-deoxy-7-phosphoheptulonate synthase / chorismate mutase: QJQ58_05635.
Step 2: 2-Dehydro-3-deoxy-D-arabino-heptonate 7-phosphate => 3-Dehydroquinate. 2-Dehydro-3-deoxy-D-arabino-heptonate 7-phosphate <=> 3-Dehydroquinate + Orthophosphate (R03083, EC 4.2.3.4). Catalysed by 3-dehydroquinate synthase: aroB (QJQ58_04210).
Step 3: 3-Dehydroquinate => 3-Dehydroshikimate. 3-Dehydroquinate <=> 3-Dehydroshikimate + H2O (R03084, EC 4.2.1.10). Catalysed by 3-dehydroquinate dehydratase II: aroQ (QJQ58_03525).
Step 4: 3-Dehydroshikimate => Shikimate. Shikimate + NADP+ <=> 3-Dehydroshikimate + NADPH + H+ (R02413, EC 1.1.1.25). Catalysed by shikimate dehydrogenase: aroE (QJQ58_13270).
Step 5: Shikimate => Shikimate 3-phosphate. ATP + Shikimate <=> ADP + Shikimate 3-phosphate (R02412, EC 2.7.1.71). Catalysed by shikimate kinase: QJQ58_12420.
Step 6: Shikimate 3-phosphate => 5-O-(1-Carboxyvinyl)-3-phosphoshikimate. Phosphoenolpyruvate + Shikimate 3-phosphate <=> Orthophosphate + 5-O-(1-Carboxyvinyl)-3-phosphoshikimate (R03460, EC 2.5.1.19). Catalysed by 3-phosphoshikimate 1-carboxyvinyltransferase: aroA (QJQ58_12410).
Step 7: 5-O-(1-Carboxyvinyl)-3-phosphoshikimate => Chorismate. 5-O-(1-Carboxyvinyl)-3-phosphoshikimate <=> Chorismate + Orthophosphate (R01714, EC 4.2.3.5). Catalysed by chorismate synthase: aroC (QJQ58_04205).

Glycolysis, core module involving three-carbon compounds (module M00002, complete in this genome):
Step 1: Glycerone phosphate <=> D-Glyceraldehyde 3-phosphate. D-Glyceraldehyde 3-phosphate <=> Glycerone phosphate (R01015, EC 5.3.1.1). Catalysed by triosephosphate isomerase (TIM): tpiA (QJQ58_21510).
Step 2: D-Glyceraldehyde 3-phosphate <=> 3-Phospho-D-glyceroyl phosphate. D-Glyceraldehyde 3-phosphate + Orthophosphate + NAD+ <=> 3-Phospho-D-glyceroyl phosphate + NADH + H+ (R01061, EC 1.2.1.12, 1.2.1.59). Catalysed by glyceraldehyde 3-phosphate dehydrogenase (phosphorylating): gap (QJQ58_21520); glyceraldehyde-3-phosphate dehydrogenase (NAD(P)+) (phosphorylating): gap (QJQ58_29825). Alternatively: D-Glyceraldehyde 3-phosphate + Orthophosphate + NADP+ <=> 3-Phospho-D-glyceroyl phosphate + NADPH + H+ (R01063, EC 1.2.1.59). Catalysed by glyceraldehyde-3-phosphate dehydrogenase (NAD(P)+) (phosphorylating): gap.
Step 3: 3-Phospho-D-glyceroyl phosphate <=> 3-Phospho-D-glycerate. ATP + 3-Phospho-D-glycerate <=> ADP + 3-Phospho-D-glyceroyl phosphate (R01512, EC 2.7.2.3). Catalysed by phosphoglycerate kinase: QJQ58_21515.
Step 4: 3-Phospho-D-glycerate <=> 2-Phospho-D-glycerate. 2-Phospho-D-glycerate <=> 3-Phospho-D-glycerate (R01518, EC 5.4.2.11, 5.4.2.12). Catalysed by 2,3-bisphosphoglycerate-dependent phosphoglycerate mutase: QJQ58_10470, QJQ58_18160, gpmA (QJQ58_26525); 2,3-bisphosphoglycerate-independent phosphoglycerate mutase: gpmI (QJQ58_21505); 2,3-bisphosphoglycerate-dependent phosphoglycerate mutase: QJQ58_21615; 2,3-bisphosphoglycerate-independent phosphoglycerate mutase: apgM (QJQ58_25430).
Step 5: 2-Phospho-D-glycerate <=> Phosphoenolpyruvate. 2-Phospho-D-glycerate <=> Phosphoenolpyruvate + H2O (R00658, EC 4.2.1.11). Catalysed by enolase 1/2/3: eno (QJQ58_21500).
Step 6: Phosphoenolpyruvate => Pyruvate. ATP + Pyruvate <=> ADP + Phosphoenolpyruvate (R00200, EC 2.7.1.40). Catalysed by pyruvate kinase: pyk (QJQ58_00650).

Ornithine biosynthesis, glutamate => ornithine (module M00028, complete in this genome):
Step 1: L-Glutamate => N-Acetyl-L-glutamate. Acetyl-CoA + L-Glutamate <=> CoA + N-Acetyl-L-glutamate (R00259, EC 2.3.1.1). Catalysed by amino-acid N-acetyltransferase: QJQ58_13145; glutamate N-acetyltransferase / amino-acid N-acetyltransferase: argJ (QJQ58_25090).
Step 2: N-Acetyl-L-glutamate => N-Acetyl-L-glutamate 5-phosphate. ATP + N-Acetyl-L-glutamate <=> ADP + N-Acetyl-L-glutamate 5-phosphate (R02649, EC 2.7.2.8). Catalysed by acetylglutamate kinase: argB (QJQ58_25095).
Step 3: N-Acetyl-L-glutamate 5-phosphate => N-Acetyl-L-glutamate 5-semialdehyde. N-Acetyl-L-glutamate 5-semialdehyde + Orthophosphate + NADP+ <=> N-Acetyl-L-glutamate 5-phosphate + NADPH + H+ (R03443, EC 1.2.1.38). Catalysed by N-acetyl-gamma-glutamyl-phosphate reductase: argC (QJQ58_25085).
Step 4: N-Acetyl-L-glutamate 5-semialdehyde => N-Acetylornithine. N-Acetylornithine + 2-Oxoglutarate <=> N-Acetyl-L-glutamate 5-semialdehyde + L-Glutamate (R02283, EC 2.6.1.11). Catalysed by acetylornithine/N-succinyldiaminopimelate aminotransferase: QJQ58_24215, QJQ58_25100.
Step 5: N-Acetylornithine => L-Ornithine. N-Acetylornithine + L-Glutamate <=> L-Ornithine + N-Acetyl-L-glutamate (R02282, EC 2.3.1.35). Catalysed by glutamate N-acetyltransferase / amino-acid N-acetyltransferase: argJ.

Serine biosynthesis, glycerate-3P => serine (module M00020, complete in this genome):
Step 1: 3-Phospho-D-glycerate <=> 3-Phosphonooxypyruvate. 3-Phospho-D-glycerate + NAD+ <=> 3-Phosphonooxypyruvate + NADH + H+ (R01513, EC 1.1.1.95). Catalysed by D-3-phosphoglycerate dehydrogenase / 2-oxoglutarate reductase: serA (QJQ58_04005).
Step 2: 3-Phosphonooxypyruvate <=> O-Phospho-L-serine. O-Phospho-L-serine + 2-Oxoglutarate <=> 3-Phosphonooxypyruvate + L-Glutamate (R04173, EC 2.6.1.52). Catalysed by phosphoserine aminotransferase: serC (QJQ58_00025).
Step 3: O-Phospho-L-serine => L-Serine. O-Phospho-L-serine + H2O <=> L-Serine + Orthophosphate (R00582, EC 3.1.3.3). Catalysed by phosphoserine phosphatase: QJQ58_04860.

Citrate cycle, first carbon oxidation, oxaloacetate => 2-oxoglutarate (module M00010, complete in this genome):
Step 1: Oxaloacetate + Acetyl-CoA => Citrate. Citrate + CoA <=> Acetyl-CoA + H2O + Oxaloacetate (R00351, EC 2.3.3.5). Catalysed by 2-methylcitrate synthase: citZ (QJQ58_00685), prpC (QJQ58_09310).
Step 2: Citrate => Isocitrate. Citrate <=> cis-Aconitate + H2O (R01325, EC 4.2.1.3). Catalysed by aconitate hydratase A / 2-methylisocitrate dehydratase: acnA (QJQ58_19720). Then: Isocitrate <=> cis-Aconitate + H2O (R01900, EC 4.2.1.3). Catalysed by aconitate hydratase A / 2-methylisocitrate dehydratase: acnA. Alternatively: Citrate <=> Isocitrate (R01324, EC 4.2.1.3). Catalysed by aconitate hydratase A / 2-methylisocitrate dehydratase: acnA.
Step 3: Isocitrate => 2-Oxoglutarate. Isocitrate + NADP+ <=> Oxalosuccinate + NADPH + H+ (R01899, EC 1.1.1.42). Catalysed by isocitrate dehydrogenase: icd (QJQ58_00690). Then: Oxalosuccinate <=> 2-Oxoglutarate + CO2 (R00268, EC 1.1.1.42). Catalysed by isocitrate dehydrogenase: icd. Alternatively: Isocitrate + NADP+ <=> 2-Oxoglutarate + CO2 + NADPH + H+ (R00267, EC 1.1.1.42). Catalysed by isocitrate dehydrogenase: icd.

Proline biosynthesis, glutamate => proline (module M00015, complete in this genome):
Step 1: L-Glutamate => L-Glutamyl 5-phosphate. ATP + L-Glutamate <=> ADP + L-Glutamyl 5-phosphate (R00239, EC 2.7.2.11). Catalysed by glutamate 5-kinase: proB (QJQ58_04485).
Step 2: L-Glutamyl 5-phosphate => L-Glutamate 5-semialdehyde. L-Glutamate 5-semialdehyde + Orthophosphate + NADP+ <=> L-Glutamyl 5-phosphate + NADPH + H+ (R03313, EC 1.2.1.41). Catalysed by glutamate-5-semialdehyde dehydrogenase: QJQ58_04480.
Step 3: L-Glutamate 5-semialdehyde => (S)-1-Pyrroline-5-carboxylate. L-Glutamate 5-semialdehyde <=> (S)-1-Pyrroline-5-carboxylate + H2O (R03314). Non-enzymatic.
Step 4: (S)-1-Pyrroline-5-carboxylate => L-Proline. L-Proline + NADP+ <=> (S)-1-Pyrroline-5-carboxylate + NADPH + H+ (R01251, EC 1.5.1.2). Catalysed by pyrroline-5-carboxylate reductase: proC (QJQ58_04475).

Arginine biosynthesis, ornithine => arginine (module M00844, complete in this genome):
Step 1: Carbamoyl phosphate + L-Ornithine => L-Citrulline. Carbamoyl phosphate + L-Ornithine <=> Orthophosphate + L-Citrulline (R01398, EC 2.1.3.3). Catalysed by ornithine carbamoyltransferase: argF (QJQ58_25105).
Step 2: L-Citrulline + L-Aspartate => N-(L-Arginino)succinate. ATP + L-Citrulline + L-Aspartate <=> AMP + Diphosphate + N-(L-Arginino)succinate (R01954, EC 6.3.4.5). Catalysed by argininosuccinate synthase: QJQ58_25110.
Step 3: N-(L-Arginino)succinate => L-Arginine + Fumarate. N-(L-Arginino)succinate <=> Fumarate + L-Arginine (R01086, EC 4.3.2.1). Catalysed by argininosuccinate lyase: argH (QJQ58_00355), argH (QJQ58_25115).

Cysteine biosynthesis, serine => cysteine (module M00021, complete in this genome):
Step 1: L-Serine => O-Acetyl-L-serine. L-Serine + Acetyl-CoA <=> O-Acetyl-L-serine + CoA (R00586, EC 2.3.1.30). Catalysed by serine O-acetyltransferase: cysE (QJQ58_25510).
Step 2: O-Acetyl-L-serine + Hydrogen sulfide => L-Cysteine. O-Acetyl-L-serine + Hydrogen sulfide <=> L-Cysteine + Acetate (R00897, EC 2.5.1.47). Catalysed by cysteine synthase: cysK (QJQ58_22390).

Lysine biosynthesis, succinyl-DAP pathway, aspartate => lysine (module M00016, partly present):
Step 1: L-Aspartate => 4-Phospho-L-aspartate. Reaction R00480 (QJQ58_03550, dapG), as in step 1 of module M00017.
Step 2: 4-Phospho-L-aspartate => L-Aspartate 4-semialdehyde. Reaction R02291 (QJQ58_11175), as in step 2 of module M00017.
Step 3: L-Aspartate 4-semialdehyde => (2S,4S)-4-Hydroxy-2,3,4,5-tetrahydrodipicolinate. Reaction R10147 (dapA, hpaI), as in step 3 of module M00526.
Step 4: (2S,4S)-4-Hydroxy-2,3,4,5-tetrahydrodipicolinate => 2,3,4,5-Tetrahydrodipicolinate. Reaction R04198 (dapB), as in step 4 of module M00526. Alternatively: Reaction R04199 (dapB), as in step 4 of module M00526.
Step 5: 2,3,4,5-Tetrahydrodipicolinate => N-Succinyl-2-L-amino-6-oxoheptanedioate. Reaction R04365.
Step 6: N-Succinyl-2-L-amino-6-oxoheptanedioate => N-Succinyl-LL-2,6-diaminoheptanedioate. N-Succinyl-LL-2,6-diaminoheptanedioate + 2-Oxoglutarate <=> N-Succinyl-2-L-amino-6-oxoheptanedioate + L-Glutamate (R04475, EC 2.6.1.17). Catalysed by acetylornithine/N-succinyldiaminopimelate aminotransferase: QJQ58_24215, QJQ58_25100.
Step 7: N-Succinyl-LL-2,6-diaminoheptanedioate => LL-2,6-Diaminoheptanedioate. N-Succinyl-LL-2,6-diaminoheptanedioate + H2O <=> Succinate + LL-2,6-Diaminoheptanedioate (R02734, EC 3.5.1.18). Catalysed by succinyl-diaminopimelate desuccinylase: QJQ58_16685, pepV (QJQ58_26520).
Step 8: LL-2,6-Diaminoheptanedioate => meso-2,6-Diaminoheptanedioate. Reaction R02735.
Step 9: meso-2,6-Diaminoheptanedioate => L-Lysine. Reaction R00451 (lysA), as in step 7 of module M00526.

Tryptophan biosynthesis, chorismate => tryptophan (module M00023, partly present):
Step 1: Chorismate => Anthranilate. Chorismate + Ammonia <=> Anthranilate + Pyruvate + H2O (R00985, EC 4.1.3.27). Catalysed by anthranilate synthase component I: trpE (QJQ58_04220). Alternatively: Chorismate + L-Glutamine <=> Anthranilate + Pyruvate + L-Glutamate (R00986, EC 4.1.3.27). Catalysed by anthranilate synthase component I: trpE.
Step 2: Anthranilate => N-(5-Phospho-D-ribosyl)anthranilate. N-(5-Phospho-D-ribosyl)anthranilate + Diphosphate <=> Anthranilate + 5-Phospho-alpha-D-ribose 1-diphosphate (R01073, EC 2.4.2.18). Catalysed by anthranilate phosphoribosyltransferase: trpD (QJQ58_04225).
Step 3: N-(5-Phospho-D-ribosyl)anthranilate <=> 1-(2-Carboxyphenylamino)-1-deoxy-D-ribulose 5-phosphate (R03509, EC 5.3.1.24). Catalysed by phosphoribosylanthranilate isomerase: QJQ58_04235.
Step 4: 1-(2-Carboxyphenylamino)-1-deoxy-D-ribulose 5-phosphate => Indoleglycerol phosphate. 1-(2-Carboxyphenylamino)-1-deoxy-D-ribulose 5-phosphate <=> Indoleglycerol phosphate + CO2 + H2O (R03508, EC 4.1.1.48). Catalysed by indole-3-glycerol phosphate synthase: trpC (QJQ58_04230).
Step 5: Indoleglycerol phosphate => L-Tryptophan. L-Serine + Indoleglycerol phosphate <=> L-Tryptophan + D-Glyceraldehyde 3-phosphate + H2O (R02722, EC 4.2.1.20). Catalysed by tryptophan synthase alpha chain: trpA (QJQ58_04245); tryptophan synthase beta chain: trpB (QJQ58_04240), trpB (QJQ58_19525).

Pentose phosphate pathway, non-oxidative phase, fructose-6P => ribose-5P (module M00007, partly present):
Step 1: D-Fructose 6-phosphate + D-Glyceraldehyde 3-phosphate <=> D-Erythrose 4-phosphate + D-Xylulose 5-phosphate (R01067, EC 2.2.1.1). Catalysed by transketolase: tkt (QJQ58_28045).
Step 2: D-Erythrose 4-phosphate + D-Fructose 6-phosphate <=> Sedoheptulose 7-phosphate + D-Glyceraldehyde 3-phosphate. Reaction R08575.
Step 3: Sedoheptulose 7-phosphate + D-Glyceraldehyde 3-phosphate <=> D-Ribose 5-phosphate + D-Xylulose 5-phosphate (R01641, EC 2.2.1.1). Catalysed by transketolase: tkt.
Step 4: D-Xylulose 5-phosphate <=> D-Ribulose 5-phosphate. D-Ribulose 5-phosphate <=> D-Xylulose 5-phosphate (R01529, EC 5.1.3.1). Catalysed by ribulose-phosphate 3-epimerase: rpe (QJQ58_12155).
Step 5: D-Ribulose 5-phosphate <=> D-Ribose 5-phosphate. D-Ribose 5-phosphate <=> D-Ribulose 5-phosphate (R01056, EC 5.3.1.6). Catalysed by ribose 5-phosphate isomerase A: rpiA (QJQ58_02495); ribose 5-phosphate isomerase B: rpiB (QJQ58_24615).

Phenylalanine biosynthesis, chorismate => phenylpyruvate => phenylalanine (module M00024, partly present):
Step 1: Chorismate <=> Prephenate (R01715, EC 5.4.99.5). Catalysed by chorismate mutase: aroH (QJQ58_04215); chorismate mutase: QJQ58_14670; 3-deoxy-7-phosphoheptulonate synthase / chorismate mutase: QJQ58_05635.
Step 2: Prephenate => Phenylpyruvate. Prephenate <=> Phenylpyruvate + H2O + CO2 (R01373, EC 4.2.1.51). Catalysed by prephenate dehydratase: pheA (QJQ58_14650).
Step 3: Phenylpyruvate => L-Phenylalanine. L-Phenylalanine + 2-Oxoglutarate <=> Phenylpyruvate + L-Glutamate (R00694, EC 2.6.1.9). Catalysed by histidinol-phosphate aminotransferase: hisC.

Tyrosine biosynthesis, chorismate => HPP => tyrosine (module M00025, partly present):
Step 1: Chorismate => Prephenate. Reaction R01715 (aroH, QJQ58_14670, QJQ58_05635), as in step 1 of module M00024.
Step 2: Prephenate => 3-(4-Hydroxyphenyl)pyruvate. Prephenate + NAD+ <=> 3-(4-Hydroxyphenyl)pyruvate + CO2 + NADH + H+ (R01728, EC 1.3.1.12). Catalysed by prephenate dehydrogenase: QJQ58_04255.
Step 3: 3-(4-Hydroxyphenyl)pyruvate => L-Tyrosine. L-Tyrosine + 2-Oxoglutarate <=> 3-(4-Hydroxyphenyl)pyruvate + L-Glutamate (R00734, EC 2.6.1.9). Catalysed by histidinol-phosphate aminotransferase: hisC.

Isoleucine biosynthesis, pyruvate => 2-oxobutanoate (module M00535, partly present):
Step 1: Pyruvate => (R)-2-Methylmalate. Reaction R07399.
Step 2: (R)-2-Methylmalate => 2-Methylmaleate. (R)-2-Methylmalate <=> 2-Methylmaleate + H2O (R03896, EC 4.2.1.35). Catalysed by 3-isopropylmalate/(R)-2-methylmalate dehydratase large subunit: leuC (QJQ58_04515); 3-isopropylmalate/(R)-2-methylmalate dehydratase small subunit: leuD (QJQ58_04520).
Step 3: 2-Methylmaleate => D-erythro-3-Methylmalate. 2-Methylmaleate + H2O <=> D-erythro-3-Methylmalate (R03898, EC 4.2.1.35). Catalysed by 3-isopropylmalate/(R)-2-methylmalate dehydratase large subunit: leuC; 3-isopropylmalate/(R)-2-methylmalate dehydratase small subunit: leuD.
Step 4: D-erythro-3-Methylmalate => 2-Oxobutanoate. 2-Oxobutanoate + CO2 + NADH + H+ <=> D-erythro-3-Methylmalate + NAD+ (R00994, EC 1.1.1.85). Catalysed by 3-isopropylmalate dehydrogenase: leuB (QJQ58_29425).

Formaldehyde assimilation, ribulose monophosphate pathway (module M00345, partly present):
Step 1: D-Ribulose 5-phosphate + Formaldehyde <=> D-arabino-Hex-3-ulose 6-phosphate. Reaction R05338.
Step 2: D-arabino-Hex-3-ulose 6-phosphate <=> D-Fructose 6-phosphate. Reaction R05339.
Step 3: D-Fructose 6-phosphate <=> D-Fructose 1,6-bisphosphate. ATP + D-Fructose 6-phosphate <=> ADP + D-Fructose 1,6-bisphosphate (R00756, EC 2.7.1.11). Catalysed by 6-phosphofructokinase 1: pfkA (QJQ58_01120).
Step 4: D-Fructose 1,6-bisphosphate <=> D-Glyceraldehyde 3-phosphate. D-Fructose 1,6-bisphosphate <=> Glycerone phosphate + D-Glyceraldehyde 3-phosphate (R01068, EC 4.1.2.13). Catalysed by fructose-bisphosphate aldolase, class I: QJQ58_13705; fructose-bisphosphate aldolase, class II: fba (QJQ58_21960).

Further reactions:
- L-Threonine => 2-Oxobutanoate. L-Threonine <=> 2-Oxobutanoate + Ammonia (R00996, EC 4.3.1.19). Catalysed by threonine dehydratase: ilvA (QJQ58_24320).
- L-Methionine => S-Adenosyl-L-methionine. Orthophosphate + Diphosphate + S-Adenosyl-L-methionine <=> ATP + L-Methionine + H2O (R00177, EC 2.5.1.6). Catalysed by S-adenosylmethionine synthetase: metK (QJQ58_24850).
- S-Adenosyl-L-homocysteine => S-Ribosyl-L-homocysteine. S-Adenosyl-L-homocysteine + H2O <=> S-Ribosyl-L-homocysteine + Adenine (R00194, EC 3.2.2.9). Catalysed by adenosylhomocysteine nucleosidase: QJQ58_00515, QJQ58_12355.
- L-Arginine => L-Ornithine + Urea. L-Arginine + H2O <=> L-Ornithine + Urea (R00551, EC 3.5.3.1). Catalysed by arginase: rocF (QJQ58_27790).
- O-Phospho-L-homoserine => L-Threonine. O-Phospho-L-homoserine + H2O <=> L-Threonine + Orthophosphate (R01466, EC 4.2.3.1). Catalysed by threonine synthase: thrC (QJQ58_14660).
- L-Arogenate => L-Phenylalanine. L-Arogenate <=> L-Phenylalanine + H2O + CO2 (R00691, EC 4.2.1.51). Catalysed by prephenate dehydratase: pheA.
- D-Ribose 5-phosphate => 5-Phospho-alpha-D-ribose 1-diphosphate. ATP + D-Ribose 5-phosphate <=> AMP + 5-Phospho-alpha-D-ribose 1-diphosphate (R01049, EC 2.7.6.1). Catalysed by ribose-phosphate pyrophosphokinase: QJQ58_22540.
- L-Aspartate 4-semialdehyde => L-2,4-Diaminobutanoate. L-Glutamate + L-Aspartate 4-semialdehyde <=> 2-Oxoglutarate + L-2,4-Diaminobutanoate (R06977, EC 2.6.1.76). Catalysed by diaminobutyrate-2-oxoglutarate transaminase: ectB (QJQ58_25995), ectB (QJQ58_26485).
- 3-Methyl-2-oxobutanoic acid => alpha-Isopropylmalate. alpha-Isopropylmalate + CoA <=> Acetyl-CoA + 3-Methyl-2-oxobutanoic acid + H2O (R01213, EC 2.3.3.13). Catalysed by 2-isopropylmalate synthase: cimA (QJQ58_01230), QJQ58_27195, QJQ58_29225.
- alpha-Isopropylmalate => (2R,3S)-3-Isopropylmalate. (2R,3S)-3-Isopropylmalate <=> alpha-Isopropylmalate (R10170, EC 4.2.1.33). Catalysed by 3-isopropylmalate/(R)-2-methylmalate dehydratase large subunit: leuC; 3-isopropylmalate/(R)-2-methylmalate dehydratase small subunit: leuD.
- (2R,3S)-3-Isopropylmalate => 4-Methyl-2-oxopentanoate. (2R,3S)-3-Isopropylmalate + NAD+ <=> 4-Methyl-2-oxopentanoate + CO2 + NADH + H+ (R10052, EC 1.1.1.85). Catalysed by 3-isopropylmalate dehydrogenase: leuB.
- L-Aspartate => L-Asparagine. ATP + L-Aspartate + L-Glutamine + H2O <=> AMP + Diphosphate + L-Asparagine + L-Glutamate (R00578, EC 6.3.5.4). Catalysed by asparagine synthase (glutamine-hydrolysing): asnB (QJQ58_14980), asnB (QJQ58_20100), QJQ58_20685.
- L-Glutamate => L-Glutamine. ATP + L-Glutamate + Ammonia <=> ADP + Orthophosphate + L-Glutamine (R00253, EC 6.3.1.2). Catalysed by glutamine synthetase: glnA (QJQ58_04785), glnA (QJQ58_30160).
- L-Glutamine => L-Glutamate. 2 L-Glutamate + NADP+ <=> L-Glutamine + 2-Oxoglutarate + NADPH + H+ (R00114, EC 1.4.1.13). Catalysed by glutamate synthase (NADPH) large chain: gltB (QJQ58_27090); glutamate synthase (NADPH) small chain: QJQ58_05050.
- Glycine <=> L-Serine. 5,10-Methylenetetrahydrofolate + Glycine + H2O <=> Tetrahydrofolate + L-Serine (R00945, EC 2.1.2.1). Catalysed by glycine hydroxymethyltransferase: glyA (QJQ58_24625).
- L-Serine => Pyruvate. L-Serine <=> Pyruvate + Ammonia (R00220, EC 4.3.1.17, 4.3.1.19). Catalysed by L-serine dehydratase: sdaAA (QJQ58_01430), sdaAB (QJQ58_01435), sdaAB (QJQ58_24530), sdaAA (QJQ58_24535); threonine dehydratase: ilvA.
- (S)-1-Pyrroline-5-carboxylate => L-Proline. L-Proline + NAD+ <=> (S)-1-Pyrroline-5-carboxylate + NADH + H+ (R01248, EC 1.5.1.2). Catalysed by pyrroline-5-carboxylate reductase: proC.
- O-Phospho-L-serine => L-Cysteine. O-Phospho-L-serine + Hydrogen sulfide <=> L-Cysteine + Orthophosphate (R07274, EC 2.5.1.47). Catalysed by cysteine synthase: cysK.
- L-Histidinol => L-Histidine. L-Histidinol + 2 NAD+ + H2O <=> L-Histidine + 2 NADH + 2 H+ (R01158, EC 1.1.1.23). Catalysed by histidinol dehydrogenase: hisD.
- L-Leucine <=> 4-Methyl-2-oxopentanoate. L-Leucine + 2-Oxoglutarate <=> 4-Methyl-2-oxopentanoate + L-Glutamate (R01090, EC 2.6.1.42). Catalysed by branched-chain amino acid aminotransferase: ilvE.

Modules complete in this genome:
- Lysine biosynthesis, DAP dehydrogenase pathway, aspartate => lysine (M00526)
- Valine/isoleucine biosynthesis, pyruvate => valine / 2-oxobutanoate => isoleucine (M00019)
- Serine biosynthesis, glycerate-3P => serine (M00020)
- Cysteine biosynthesis, serine => cysteine (M00021)
- Shikimate pathway, phosphoenolpyruvate + erythrose-4P => chorismate (M00022)
- Histidine biosynthesis, PRPP => histidine (M00026)
- Ornithine biosynthesis, glutamate => ornithine (M00028)
- Ectoine biosynthesis, aspartate => ectoine (M00033)
- Citrate cycle, first carbon oxidation, oxaloacetate => 2-oxoglutarate (M00010)
- Glycolysis, core module involving three-carbon compounds (M00002)
- PRPP biosynthesis, ribose-5P => PRPP (M00005)
- Proline biosynthesis, glutamate => proline (M00015)
- Methionine biosynthesis, aspartate => homoserine => methionine (M00017)
- Threonine biosynthesis, aspartate => homoserine => threonine (M00018)
- Isoleucine biosynthesis, threonine => 2-oxobutanoate => isoleucine (M00570)
- Leucine biosynthesis, 2-oxoisovalerate => 2-oxoisocaproate (M00432)
- Arginine biosynthesis, ornithine => arginine (M00844)
